One subsystem of AGORA2 Streptococcus agalactiae FSL S3 268, a genome-scale metabolic model of Streptococcus agalactiae FSL S3 268, version 2.01: 134 reactions and 42 genes.

- 14-methyl-hexa-decanoyl-ACP + CoA ⇌ acyl carrier protein + fa12coa,Anteiso-C17:0 CoA Anteisoheptadecanoyl-CoA in the cytosol. 14-methyl-hexa-decanoyl-ACP[acyl-carrier-protein] transferase (EC 2.3.1.180), encoded by SAG0044_RS111785 or fabD [WP_001044779.1].
- 2-methylbutanoyl-CoA(4-) + acyl carrier protein ⇌ 2-methylbutanoyl-ACP,2-methylbutyryl-ACP + CoA in the cytosol. 2-methylbutanoyl-CoA[acyl-carrier-protein] transferase (EC 2.3.1.180), encoded by fabD [WP_001044779.1] or SAG0044_RS111785.
- 12-methyl-tetra-decanoyl-ACP + CoA ⇌ acyl carrier protein + fa4coa,Anteiso-C15:0 CoA Anteisopentadecanoyl-CoA in the cytosol. 12-methyl-tetra-decanoyl-ACP[acyl-carrier-protein] transferase (EC 2.3.1.180), encoded by SAG0044_RS111785 or fabD [WP_001044779.1].
- acyl carrier protein + isobutyryl-CoA(4-) ⇌ 2-methylpropionyl-ACP,isobutyryl-ACP + CoA in the cytosol. 2-methylpropionyl-CoA[acyl-carrier-protein] transferase (EC 2.3.1.180), encoded by fabD [WP_001044779.1] or SAG0044_RS111785.
- 14-methyl-pentadecanoyl-ACP + CoA ⇌ acyl carrier protein + fa6coa,Iso-C16:0 CoA Isohexadecanoyl-CoA in the cytosol. 14-methyl-pentadecanoyl-ACP[acyl-carrier-protein] transferase (EC 2.3.1.180), encoded by SAG0044_RS111785 or fabD [WP_001044779.1].
- 15-methyl-hexa-decanoyl-ACP + CoA ⇌ acyl carrier protein + fa11coa, Iso-C17:0 CoA Isoheptadecanoyl-CoA in the cytosol. 15-methyl-hexa-decanoyl-ACP[acyl-carrier-protein] transferase (EC 2.3.1.180), encoded by fabD [WP_001044779.1] or SAG0044_RS111785.
- 13-methyl-tetra-decanoyl-ACP + CoA ⇌ acyl carrier protein + fa3coa,Iso-C15:0 CoA Isopentadecanoyl-CoA in the cytosol. 13-methyl-tetra-decanoyl-ACP[acyl-carrier-protein] transferase (EC 2.3.1.180), encoded by SAG0044_RS111785 or fabD [WP_001044779.1].
- 12-methyl-tridecanoyl-ACP + CoA ⇌ acyl carrier protein + fa1coa,Iso-C14:0 CoA Isotetradecanoyl-CoA in the cytosol. 12-methyl-tridecanoyl-ACP[acyl-carrier-protein] transferase (EC 2.3.1.180), encoded by fabD [WP_001044779.1] or SAG0044_RS111785.
- acyl carrier protein + Isovaleryl-CoA ⇌ 3-methylbutanoyl-ACP,isovaleryl-ACP + CoA in the cytosol. 3-methylbutanoyl-CoA[acyl-carrier-protein] transferase (EC 2.3.1.180), encoded by SAG0044_RS111785 or fabD [WP_001044779.1].
- CoA + Palmitoyl-ACP (n-C16:0ACP) ⇌ acyl carrier protein + Palmitoyl-CoA (n-C16:0CoA) in the cytosol. hexadecanoyl-ACP[acyl-carrier-protein] transferase (EC 2.3.1.180), encoded by fabD [WP_001044779.1] or SAG0044_RS111785.
- CoA + Octadecanoyl-ACP (n-C18:0ACP) ⇌ acyl carrier protein + Stearoyl-CoA (n-C18:0CoA) in the cytosol. stearyl-ACP[acyl-carrier-protein] transferase (EC 2.3.1.180), encoded by fabD [WP_001044779.1] or SAG0044_RS111785.
- CoA + Myristoyl-ACP (n-C14:0ACP) ⇌ acyl carrier protein + Tetradecanoyl-CoA (n-C14:0CoA) in the cytosol. tetradecanoyl-ACP[acyl-carrier-protein] transferase (EC 2.3.1.180), encoded by fabD [WP_001044779.1] or SAG0044_RS111785.
- 1-tetradecanoyl-sn-glycerol 3-phosphate + Tetradecanoyl-CoA (n-C14:0CoA) → CoA + 1,2-ditetradecanoyl-sn-glycerol 3-phosphate in the cytosol. myristoyl-1-acylglycerol-3-phosphate O-acyltransferase (EC 2.3.1.51), encoded by SAG0044_RS112040.
- CTP + H+ + 1,2-ditetradecanoyl-sn-glycerol 3-phosphate → CDP-1,2-ditetradecanoylglycerol + Diphosphate in the cytosol. CDP-diacylglycerol synthetase (n-C14:0) (EC 2.7.7.41), encoded by SAG0044_RS114490 or WP_000664685.1.
- CDP-1,2-ditetradecanoylglycerol + Glycerol 3-phosphate → CMP + H+ + Phosphatidylglycerophosphate (ditetradecanoyl, n-C14:0) in the cytosol. Phosphatidylglycerol synthase (n-C14:0) (EC 2.7.8.5), encoded by WP_000239225.1 or SAG0044_RS117425.
- H2O + Phosphatidylglycerophosphate (ditetradecanoyl, n-C14:0) → Phosphatidylglycerol (ditetradecanoyl, n-C14:0) + phosphate in the cytosol. phosphatidylglycerol phosphate phosphatase (n-C14:0) (EC 3.1.3.27), encoded by SAG0044_RS115695.
- 2 Phosphatidylglycerol (ditetradecanoyl, n-C14:0) ⇌ cardiolipin (tetratetradecanoyl, n-C14:0) + Glycerol in the cytosol. myristoyl-cardiolipin synthase (EC 2.7.8.-), encoded by SAG0044_RS118090.
- 2 Phosphatidylglycerol (dihexadecanoyl, n-C16:0) ⇌ cardiolipin (tetrahexadecanoyl, n-C16:0) + Glycerol in the cytosol. palmitoyl-cardiolipin synthase (EC 2.7.8.-), encoded by SAG0044_RS118090.
- 2 Phosphatidylglycerol (dioctadecanoyl, n-C18:0) ⇌ cardiolipin (tetraoctadecanoyl, n-C18:0) + Glycerol in the cytosol. stearoyl-cardiolipin synthase (EC 2.7.8.-), encoded by SAG0044_RS118090.
- 2 Phosphatidylglycerol (12-methyl-tetradecanoyl, anteiso-C15) ⇌ cardiolipin (12-methyl-tetradecanoyl, anteiso-C15) + Glycerol in the cytosol. anteisopentadecanoyl-cardiolipin synthase (EC 2.7.8.-), encoded by SAG0044_RS118090.
- 2 Phosphatidylglycerol (14-methyl-hexadecanoyl, anteiso-C17) ⇌ cardiolipin (14-methyl-hexadecanoyl, anteiso-C17) + Glycerol in the cytosol. anteisoheptadecanoyl-cardiolipin synthase (EC 2.7.8.-), encoded by SAG0044_RS118090.
- 2 Phosphatidylglycerol (12-methyltridecanoyl, iso-C14) ⇌ cardiolipin (12-methyl-tridecanoyl, iso-C14) + Glycerol in the cytosol. isotetradecanoyl-cardiolipin synthase (EC 2.7.8.-), encoded by SAG0044_RS118090.
- 2 Phosphatidylglycerol (13-methyltetradecanoyl, iso-C15) ⇌ cardiolipin (13-methyl-tetradecanoyl, iso-C15) + Glycerol in the cytosol. isopentadecanoyl-cardiolipin synthase (EC 2.7.8.-), encoded by SAG0044_RS118090.
- 2 Phosphatidylglycerol (14-methylpentadecanoyl, iso-C16) ⇌ cardiolipin (14-methyl-pentadecanoyl, iso-C16) + Glycerol in the cytosol. isohexadecanoyl-cardiolipin synthase (EC 2.7.8.-), encoded by SAG0044_RS118090.
- 2 Phosphatidylglycerol (15-methyl-hexadecanoyl, iso-C17) ⇌ cardiolipin (15-methyl-hexadecanoyl, iso-C17) + Glycerol in the cytosol. isoheptadecanoyl-cardiolipin synthase (EC 2.7.8.-), encoded by SAG0044_RS118090.
- Glycerol + NAD+ → glycerone + H+ + NADH in the cytosol. Glycerol dehydrogenase (EC 1.1.1.6), encoded by (SAG0044_RS114085 or QOR44_RS01865 [WP_000862118.1] or QOR44_RS09470 [WP_000210838.1] or SAG0044_RS117365) or (QOR44_RS01865 [WP_000862118.1] or SAG0044_RS114085 or SAG0044_RS117365 or QOR44_RS09470 [WP_000210838.1]).
- ATP + Glycerol → ADP + Glycerol 3-phosphate + H+ in the cytosol. Glycerol Kinase (EC 2.7.1.30), encoded by SAG0044_RS112870 or glpK [WP_000093527.1].
- Dodecanoyl-ACP (n-C12:0ACP) + Glycerol 3-phosphate → 1-acyl-sn-glycerol 3-phosphate(2-) + acyl carrier protein in the cytosol. glycerol-3-phosphate acyltransferase (C12:0) (EC 2.3.1.15), encoded by WP_001021319.1 or (SAG0044_RS117635 and SAG0044_RS114070).
- 1-acyl-sn-glycerol 3-phosphate(2-) + Dodecanoyl-ACP (n-C12:0ACP) → acyl carrier protein + 1,2-didodecanoyl-sn-glycerol 3-phosphate in the cytosol. 1-tetradecanoyl-sn-glycerol 3-phosphate O-acyltransferase (n-C12:0) (EC 2.3.1.51), encoded by SAG0044_RS112040.
- CTP + H+ + 1,2-didodecanoyl-sn-glycerol 3-phosphate → CDP-1,2-didodecanoylglycerol + Diphosphate in the cytosol. CDP-diacylglycerol synthetase (n-C12:0) (EC 2.7.7.41), encoded by WP_000664685.1 or SAG0044_RS114490.
- CDP-1,2-didodecanoylglycerol + Glycerol 3-phosphate → CMP + H+ + Phosphatidylglycerophosphate (didodecanoyl, n-C12:0) in the cytosol. Phosphatidylglycerol synthase (n-C12:0) (EC 2.7.8.5), encoded by SAG0044_RS117425 or WP_000239225.1.
- H2O + Phosphatidylglycerophosphate (didodecanoyl, n-C12:0) → Phosphatidylglycerol (didodecanoyl, n-C12:0) + phosphate in the cytosol. phosphatidylglycerol phosphate phosphatase (n-C14:0) (EC 3.1.3.27), encoded by SAG0044_RS115695.
- Glycerol 3-phosphate + Myristoyl-ACP (n-C14:0ACP) → 1-tetradecanoyl-sn-glycerol 3-phosphate + acyl carrier protein in the cytosol. glycerol-3-phosphate acyltransferase (C14:0) (EC 2.3.1.15), encoded by WP_001021319.1 or (SAG0044_RS117635 and SAG0044_RS114070).
- 1-tetradecanoyl-sn-glycerol 3-phosphate + Myristoyl-ACP (n-C14:0ACP) → acyl carrier protein + 1,2-ditetradecanoyl-sn-glycerol 3-phosphate in the cytosol. 1-tetradecanoyl-sn-glycerol 3-phosphate O-acyltransferase (n-C14:0) (EC 2.3.1.51), encoded by SAG0044_RS112040.
- Glycerol 3-phosphate + cis-tetradec-7-enoyl-[acyl-carrier protein] (n-C14:1) → 1-tetradec-7-enoyl-sn-glycerol 3-phosphate + acyl carrier protein in the cytosol. glycerol-3-phosphate acyltransferase (C14:1) (EC 2.3.1.15), encoded by WP_001021319.1 or (SAG0044_RS114070 and SAG0044_RS117635).
- 1-tetradec-7-enoyl-sn-glycerol 3-phosphate + cis-tetradec-7-enoyl-[acyl-carrier protein] (n-C14:1) → acyl carrier protein + 1,2-ditetradec-7-enoyl-sn-glycerol 3-phosphate in the cytosol. 1-tetradec-7-enoyl-sn-glycerol 3-phosphate O-acyltransferase (n-C14:1) (EC 2.3.1.51), encoded by SAG0044_RS112040.
- CTP + H+ + 1,2-ditetradec-7-enoyl-sn-glycerol 3-phosphate → CDP-1,2-ditetradec-7-enoylglycerol + Diphosphate in the cytosol. CDP-diacylglycerol synthetase (n-C14:1) (EC 2.7.7.41), encoded by WP_000664685.1 or SAG0044_RS114490.
- CDP-1,2-ditetradec-7-enoylglycerol + Glycerol 3-phosphate → CMP + H+ + Phosphatidylglycerophosphate (ditetradec-7-enoyl, n-C14:1) in the cytosol. Phosphatidylglycerol synthase (n-C14:1) (EC 2.7.8.5), encoded by SAG0044_RS117425 or WP_000239225.1.
- H2O + Phosphatidylglycerophosphate (ditetradec-7-enoyl, n-C14:1) → Phosphatidylglycerol (ditetradec-7-enoyl, n-C14:1) + phosphate in the cytosol. phosphatidylglycerol phosphate phosphatase (n-C14:1) (EC 3.1.3.27), encoded by SAG0044_RS115695.
- Glycerol 3-phosphate + Palmitoyl-ACP (n-C16:0ACP) → 1-hexadecanoyl-sn-glycerol 3-phosphate + acyl carrier protein in the cytosol. glycerol-3-phosphate acyltransferase (C16:0) (EC 2.3.1.15), encoded by WP_001021319.1 or (SAG0044_RS114070 and SAG0044_RS117635).
- 1-hexadecanoyl-sn-glycerol 3-phosphate + Palmitoyl-CoA (n-C16:0CoA) → CoA + 1,2-dihexadecanoyl-sn-glycerol 3-phosphate in the cytosol. palmitoyl-1-acylglycerol-3-phosphate O-acyltransferase (EC 2.3.1.51), encoded by SAG0044_RS112040.
- CTP + H+ + 1,2-dihexadecanoyl-sn-glycerol 3-phosphate → CDP-1,2-dihexadecanoylglycerol + Diphosphate in the cytosol. CDP-diacylglycerol synthetase (n-C16:0) (EC 2.7.7.41), encoded by WP_000664685.1 or SAG0044_RS114490.
- CDP-1,2-dihexadecanoylglycerol + Glycerol 3-phosphate → CMP + H+ + Phosphatidylglycerophosphate (dihexadecanoyl, n-C16:0) in the cytosol. Phosphatidylglycerol synthase (n-C16:0) (EC 2.7.8.5), encoded by WP_000239225.1 or SAG0044_RS117425.
- H2O + Phosphatidylglycerophosphate (dihexadecanoyl, n-C16:0) → Phosphatidylglycerol (dihexadecanoyl, n-C16:0) + phosphate in the cytosol. phosphatidylglycerol phosphate phosphatase (n-C16:0) (EC 3.1.3.27), encoded by SAG0044_RS115695.
- 1-hexadecanoyl-sn-glycerol 3-phosphate + Palmitoyl-ACP (n-C16:0ACP) → acyl carrier protein + 1,2-dihexadecanoyl-sn-glycerol 3-phosphate in the cytosol. 1-hexadecanoyl-sn-glycerol 3-phosphate O-acyltransferase (n-C16:0) (EC 2.3.1.51), encoded by SAG0044_RS112040.
- Glycerol 3-phosphate + cis-hexadec-9-enoyl-[acyl-carrier protein] (n-C16:1) → 1-hexadec-9-enoyl-sn-glycerol 3-phosphate + acyl carrier protein in the cytosol. glycerol-3-phosphate acyltransferase (C16:1) (EC 2.3.1.15), encoded by WP_001021319.1 or (SAG0044_RS114070 and SAG0044_RS117635).
- 1-hexadec-9-enoyl-sn-glycerol 3-phosphate + cis-hexadec-9-enoyl-[acyl-carrier protein] (n-C16:1) → acyl carrier protein + 1,2-dihexadec-9-enoyl-sn-glycerol 3-phosphate in the cytosol. 1-hexadec-7-enoyl-sn-glycerol 3-phosphate O-acyltransferase (n-C16:1) (EC 2.3.1.51), encoded by SAG0044_RS112040.
- CTP + H+ + 1,2-dihexadec-9-enoyl-sn-glycerol 3-phosphate → CDP-1,2-dihexadec-9-enoylglycerol + Diphosphate in the cytosol. CDP-diacylglycerol synthetase (n-C16:1) (EC 2.7.7.41), encoded by SAG0044_RS114490 or WP_000664685.1.
- CDP-1,2-dihexadec-9-enoylglycerol + Glycerol 3-phosphate → CMP + H+ + Phosphatidylglycerophosphate (dihexadec-9-enoyl, n-C16:1) in the cytosol. Phosphatidylglycerol synthase (n-C16:1) (EC 2.7.8.5), encoded by SAG0044_RS117425 or WP_000239225.1.
- H2O + Phosphatidylglycerophosphate (dihexadec-9-enoyl, n-C16:1) → Phosphatidylglycerol (dihexadec-9-enoyl, n-C16:1) + phosphate in the cytosol. phosphatidylglycerol phosphate phosphatase (n-C16:1) (EC 3.1.3.27), encoded by SAG0044_RS115695.
- Glycerol 3-phosphate + Octadecanoyl-ACP (n-C18:0ACP) → 1-octadecanoyl-sn-glycerol 3-phosphate + acyl carrier protein in the cytosol. glycerol-3-phosphate acyltransferase (C18:0) (EC 2.3.1.15), encoded by WP_001021319.1 or (SAG0044_RS114070 and SAG0044_RS117635).
- 1-octadecanoyl-sn-glycerol 3-phosphate + Stearoyl-CoA (n-C18:0CoA) → CoA + 1,2-dioctadecanoyl-sn-glycerol 3-phosphate in the cytosol. stearoyl-1-acylglycerol-3-phosphate O-acyltransferase (EC 2.3.1.51), encoded by SAG0044_RS112040.
- CTP + H+ + 1,2-dioctadecanoyl-sn-glycerol 3-phosphate → CDP-1,2-dioctadecanoylglycerol + Diphosphate in the cytosol. CDP-diacylglycerol synthetase (n-C18:0) (EC 2.7.7.41), encoded by WP_000664685.1 or SAG0044_RS114490.
- CDP-1,2-dioctadecanoylglycerol + Glycerol 3-phosphate → CMP + H+ + Phosphatidylglycerophosphate (dioctadecanoyl, n-C18:0) in the cytosol. Phosphatidylglycerol synthase (n-C18:0) (EC 2.7.8.5), encoded by SAG0044_RS117425 or WP_000239225.1.
- H2O + Phosphatidylglycerophosphate (dioctadecanoyl, n-C18:0) → Phosphatidylglycerol (dioctadecanoyl, n-C18:0) + phosphate in the cytosol. phosphatidylglycerol phosphate phosphatase (n-C18:0) (EC 3.1.3.27), encoded by SAG0044_RS115695.
- CDP-1,2-dioctadecanoylglycerol + L-serine → CMP + H+ + phosphatidylserine (dioctadecanoyl, n-C18:0) in the cytosol. Phosphatidylserine syntase (n-C18:0) (EC 2.7.8.8), no gene assigned.
- H+ + phosphatidylserine (dioctadecanoyl, n-C18:0) → CO2 + phosphatidylethanolamine (dioctadecanoyl, n-C18:0) in the cytosol. Phosphatidylserine decarboxylase (n-C18:0) (EC 4.1.1.65), no gene assigned.
- H2O + 1,2-dioctadecanoyl-sn-glycerol 3-phosphate → 1,2-Diacyl-sn-glycerol (dioctadecanoyl, n-C18:0) + phosphate in the cytosol. Phosphatidate phosphatase (n-C18:0) (EC 3.1.3.4), no gene assigned.
- 1,2-Diacyl-sn-glycerol (dioctadecanoyl, n-C18:0) + ATP → ADP + H+ + 1,2-dioctadecanoyl-sn-glycerol 3-phosphate in the cytosol. diacylglycerol kinase (n-C18:0) (EC 2.7.1.107), encoded by SAG0044_RS116760 or WP_000833762.1 or WP_000744288.1.
- 1-octadecanoyl-sn-glycerol 3-phosphate + Octadecanoyl-ACP (n-C18:0ACP) → acyl carrier protein + 1,2-dioctadecanoyl-sn-glycerol 3-phosphate in the cytosol. 1-octadecanoyl-sn-glycerol 3-phosphate O-acyltransferase (n-C18:0) (EC 2.3.1.51), encoded by SAG0044_RS112040.
- Glycerol 3-phosphate + cis-octadec-11-enoyl-[acyl-carrier protein] (n-C18:1) → 1-octadec-11-enoyl-sn-glycerol 3-phosphate + acyl carrier protein in the cytosol. glycerol-3-phosphate acyltransferase (C18:1) (EC 2.3.1.15), encoded by WP_001021319.1 or (SAG0044_RS117635 and SAG0044_RS114070).
- 1-octadec-11-enoyl-sn-glycerol 3-phosphate + cis-octadec-11-enoyl-[acyl-carrier protein] (n-C18:1) → acyl carrier protein + 1,2-dioctadec-11-enoyl-sn-glycerol 3-phosphate in the cytosol. 1-octadec-7-enoyl-sn-glycerol 3-phosphate O-acyltransferase (n-C18:1) (EC 2.3.1.51), encoded by SAG0044_RS112040.
- CTP + H+ + 1,2-dioctadec-11-enoyl-sn-glycerol 3-phosphate → CDP-1,2-dioctadec-11-enoylglycerol + Diphosphate in the cytosol. CDP-diacylglycerol synthetase (n-C18:1) (EC 2.7.7.41), encoded by WP_000664685.1 or SAG0044_RS114490.
- CDP-1,2-dioctadec-11-enoylglycerol + Glycerol 3-phosphate → CMP + H+ + Phosphatidylglycerophosphate (dioctadec-11-enoyl, n-C18:1) in the cytosol. Phosphatidylglycerol synthase (n-C18:1) (EC 2.7.8.5), encoded by WP_000239225.1 or SAG0044_RS117425.
- H2O + Phosphatidylglycerophosphate (dioctadec-11-enoyl, n-C18:1) → Phosphatidylglycerol (dioctadec-11-enoyl, n-C18:1) + phosphate in the cytosol. phosphatidylglycerol phosphate phosphatase (n-C18:1) (EC 3.1.3.27), encoded by SAG0044_RS115695.
- fa4coa,Anteiso-C15:0 CoA Anteisopentadecanoyl-CoA + Glycerol 3-phosphate + H+ → 1-anteisopentadecanoyl-sn-glycerol 3-phosphate (12-methyl-tetradecanoyl, anteiso-C15) + CoA in the cytosol. anteisopentadecanoyl-glycerol-3-phosphate O-acyltransferase (EC 2.3.1.15), encoded by WP_001021319.1 or (SAG0044_RS117635 and SAG0044_RS114070).
- 1-anteisopentadecanoyl-sn-glycerol 3-phosphate (12-methyl-tetradecanoyl, anteiso-C15) + fa4coa,Anteiso-C15:0 CoA Anteisopentadecanoyl-CoA → CoA + H+ + 1,2-dianteisopentadecanoyl-sn-glycerol 3-phosphate (12-methyl-tetradecanoyl, anteiso-C15) in the cytosol. anteisopentadecanoyl-1-acylglycerol-3-phosphate O-acyltransferase (EC 2.3.1.51), encoded by SAG0044_RS112040.
- CTP + H+ + 1,2-dianteisopentadecanoyl-sn-glycerol 3-phosphate (12-methyl-tetradecanoyl, anteiso-C15) → CDP-1,2-dianteisopentadecanoylglycerol (12-methyl-tetradecanoyl, anteiso-C15) + Diphosphate in the cytosol. anteisopentadecanoyl-phosphatidate cytidylyltransferase (EC 2.7.7.41), encoded by WP_000664685.1 or SAG0044_RS114490.
- CDP-1,2-dianteisopentadecanoylglycerol (12-methyl-tetradecanoyl, anteiso-C15) + Glycerol 3-phosphate → CMP + H+ + Phosphatidylglycerophosphate (12-methyl-tetradecanoyl, anteiso-C15) in the cytosol. anteisopentadecanoyl-CDPdiacylglycerolsn-glycerol-3-phosphate 3-phosphatidyltransferase (EC 2.7.8.5), encoded by WP_000239225.1 or SAG0044_RS117425.
- H2O + Phosphatidylglycerophosphate (12-methyl-tetradecanoyl, anteiso-C15) → Phosphatidylglycerol (12-methyl-tetradecanoyl, anteiso-C15) + phosphate in the cytosol. anteisopentadecanoyl-Phosphatidylglycerophosphate phosphohydrolase (EC 3.1.3.27), encoded by SAG0044_RS115695.
- fa12coa,Anteiso-C17:0 CoA Anteisoheptadecanoyl-CoA + Glycerol 3-phosphate → 1-anteisoheptadecanoyl-sn-glycerol 3-phosphate (14-methyl-hexadecanoyl, anteiso-C17) + CoA in the cytosol. anteisoheptadecanoyl-glycerol-3-phosphate O-acyltransferase (EC 2.3.1.15), encoded by WP_001021319.1 or (SAG0044_RS117635 and SAG0044_RS114070).
- 1-anteisoheptadecanoyl-sn-glycerol 3-phosphate (14-methyl-hexadecanoyl, anteiso-C17) + fa12coa,Anteiso-C17:0 CoA Anteisoheptadecanoyl-CoA → CoA + 1,2-dianteisoheptadecanoyl-sn-glycerol 3-phosphate (14-methyl-hexadecanoyl, anteiso-C17) in the cytosol. anteisoheptadecanoyl-1-acylglycerol-3-phosphate O-acyltransferase (EC 2.3.1.51), encoded by SAG0044_RS112040.
- CTP + H+ + 1,2-dianteisoheptadecanoyl-sn-glycerol 3-phosphate (14-methyl-hexadecanoyl, anteiso-C17) → CDP-1,2-dianteisoheptadecanoylglycerol (14-methyl-hexadecanoyl, anteiso-C17) + Diphosphate in the cytosol. anteisoheptadecanoyl-phosphatidate cytidylyltransferase (EC 2.7.7.41), encoded by WP_000664685.1 or SAG0044_RS114490.
- CDP-1,2-dianteisoheptadecanoylglycerol (14-methyl-hexadecanoyl, anteiso-C17) + Glycerol 3-phosphate → CMP + H+ + Phosphatidylglycerophosphate (14-methyl-hexadecanoyl, anteiso-C17) in the cytosol. anteisoheptadecanoyl-CDPdiacylglycerolsn-glycerol-3-phosphate 3-phosphatidyltransferase (EC 2.7.8.5), encoded by SAG0044_RS117425 or WP_000239225.1.
- H2O + Phosphatidylglycerophosphate (14-methyl-hexadecanoyl, anteiso-C17) → Phosphatidylglycerol (14-methyl-hexadecanoyl, anteiso-C17) + phosphate in the cytosol. anteisoheptadecanoyl-Phosphatidylglycerophosphate phosphohydrolase (EC 3.1.3.27), encoded by SAG0044_RS115695.
- CDP-1,2-dianteisoheptadecanoylglycerol (14-methyl-hexadecanoyl, anteiso-C17) + L-serine → CMP + H+ + Phosphatidylserine (14-methyl-hexadecanoyl, anteiso-C17) in the cytosol. anteisoheptadecanoyl-CDPdiacylglycerol-serine O-phosphatidyltransferase (EC 2.7.8.8), no gene assigned.
- H+ + Phosphatidylserine (14-methyl-hexadecanoyl, anteiso-C17) → CO2 + Phosphatidylethanolamine (14-methyl-hexadecanoyl, anteiso-C17) in the cytosol. anteisoheptadecanoyl-phosphatidylserine decarboxylase (EC 4.1.1.65), no gene assigned.
- H2O + 1,2-dianteisoheptadecanoyl-sn-glycerol 3-phosphate (14-methyl-hexadecanoyl, anteiso-C17) → 1,2-Dianteisoheptadecanoyl-sn-glycerol + phosphate in the cytosol. anteisoheptadecanoyl-phosphatidic acid phosphatase (EC 3.1.3.4), no gene assigned.
- 1,2-Dianteisoheptadecanoyl-sn-glycerol + UDPglucose ⇌ H+ + Monoglucosyl-1,2 dianteisoheptadecanoylglycerol + UDP in the cytosol. anteisoheptadecanoyl-UDP-glucosyltransferase (monoglucosyl), no gene assigned.
- Monoglucosyl-1,2 dianteisoheptadecanoylglycerol + UDPglucose ⇌ Diglucosyl-1,2 dianteisoheptadecanoylglycerol + H+ + UDP in the cytosol. anteisoheptadecanoyl-UDP-glucosyltransferase (diglucosyl), no gene assigned.
- 1,2-Dianteisoheptadecanoyl-sn-glycerol + ATP → ADP + H+ + 1,2-dianteisoheptadecanoyl-sn-glycerol 3-phosphate (14-methyl-hexadecanoyl, anteiso-C17) in the cytosol. anteisoheptadecanoyl-Diacylglycerol kinase (EC 2.7.1.107), encoded by WP_000744288.1 or WP_000833762.1 or SAG0044_RS116760.
- Glycerol 3-phosphate + H+ + fa1coa,Iso-C14:0 CoA Isotetradecanoyl-CoA → 1-isotetradecanoyl-sn-glycerol 3-phosphate (12-methyl-tridecanoyl, iso-C14) + CoA in the cytosol. isotetradecanoyl-glycerol-3-phosphate O-acyltransferase (EC 2.3.1.15), encoded by WP_001021319.1 or (SAG0044_RS114070 and SAG0044_RS117635).
- 1-isotetradecanoyl-sn-glycerol 3-phosphate (12-methyl-tridecanoyl, iso-C14) + fa1coa,Iso-C14:0 CoA Isotetradecanoyl-CoA → CoA + H+ + 1,2-diisotetradecanoyl-sn-glycerol 3-phosphate (12-methyl-tridecanoyl, iso-C14) in the cytosol. isotetradecanoyl-1-acylglycerol-3-phosphate O-acyltransferase (EC 2.3.1.51), encoded by SAG0044_RS112040.
- CTP + H+ + 1,2-diisotetradecanoyl-sn-glycerol 3-phosphate (12-methyl-tridecanoyl, iso-C14) → CDP-1,2-diisotetradecanoylglycerol (12-methyl-tridecanoyl, iso-C14) + Diphosphate in the cytosol. isotetradecanoyl-phosphatidate cytidylyltransferase (EC 2.7.7.41), encoded by WP_000664685.1 or SAG0044_RS114490.
- CDP-1,2-diisotetradecanoylglycerol (12-methyl-tridecanoyl, iso-C14) + Glycerol 3-phosphate → CMP + H+ + Phosphatidylglycerophosphate (12-methyltridecanoyl, iso-C14) in the cytosol. isotetradecanoyl-CDPdiacylglycerolsn-glycerol-3-phosphate 3-phosphatidyltransferase (EC 2.7.8.5), encoded by WP_000239225.1 or SAG0044_RS117425.
- H2O + Phosphatidylglycerophosphate (12-methyltridecanoyl, iso-C14) → Phosphatidylglycerol (12-methyltridecanoyl, iso-C14) + phosphate in the cytosol. isotetradecanoyl-Phosphatidylglycerophosphate phosphohydrolase (EC 3.1.3.27), encoded by SAG0044_RS115695.
- Glycerol 3-phosphate + H+ + fa3coa,Iso-C15:0 CoA Isopentadecanoyl-CoA → 1-isopentadecanoyl-sn-glycerol 3-phosphate (13-methyl-tetradecanoyl, iso-C15) + CoA in the cytosol. isopentadecanoyl-glycerol-3-phosphate O-acyltransferase (EC 2.3.1.15), encoded by WP_001021319.1 or (SAG0044_RS114070 and SAG0044_RS117635).
- 1-isopentadecanoyl-sn-glycerol 3-phosphate (13-methyl-tetradecanoyl, iso-C15) + fa3coa,Iso-C15:0 CoA Isopentadecanoyl-CoA → CoA + H+ + 1,2-diisopentadecanoyl-sn-glycerol 3-phosphate (13-methyl-tetradecanoyl, iso-C15) in the cytosol. isopentadecanoyl-1-acylglycerol-3-phosphate O-acyltransferase (EC 2.3.1.51), encoded by SAG0044_RS112040.
- CTP + H+ + 1,2-diisopentadecanoyl-sn-glycerol 3-phosphate (13-methyl-tetradecanoyl, iso-C15) → CDP-1,2-diisopentadecanoylglycerol (13-methyl-tetradecanoyl, iso-C15) + Diphosphate in the cytosol. isopentadecanoyl-phosphatidate cytidylyltransferase (EC 2.7.7.41), encoded by SAG0044_RS114490 or WP_000664685.1.
- CDP-1,2-diisopentadecanoylglycerol (13-methyl-tetradecanoyl, iso-C15) + Glycerol 3-phosphate → CMP + H+ + Phosphatidylglycerophosphate (13-methyltetradecanoyl, iso-C15) in the cytosol. isopentadecanoyl-CDPdiacylglycerolsn-glycerol-3-phosphate 3-phosphatidyltransferase (EC 2.7.8.5), encoded by SAG0044_RS117425 or WP_000239225.1.
- H2O + Phosphatidylglycerophosphate (13-methyltetradecanoyl, iso-C15) → Phosphatidylglycerol (13-methyltetradecanoyl, iso-C15) + phosphate in the cytosol. isopentadecanoyl-Phosphatidylglycerophosphate phosphohydrolase (EC 3.1.3.27), encoded by SAG0044_RS115695.
- Glycerol 3-phosphate + H+ + fa6coa,Iso-C16:0 CoA Isohexadecanoyl-CoA → 1-isohexadecanoyl-sn-glycerol 3-phosphate (14-methyl-pentadecanoyl, iso-C16) + CoA in the cytosol. isohexadecanoyl-glycerol-3-phosphate O-acyltransferase (EC 2.3.1.15), encoded by WP_001021319.1 or (SAG0044_RS117635 and SAG0044_RS114070).
- 1-isohexadecanoyl-sn-glycerol 3-phosphate (14-methyl-pentadecanoyl, iso-C16) + fa6coa,Iso-C16:0 CoA Isohexadecanoyl-CoA → CoA + H+ + 1,2-diisohexadecanoyl-sn-glycerol 3-phosphate (14-methyl-pentadecanoyl, iso-C16) in the cytosol. isohexadecanoyl-1-acylglycerol-3-phosphate O-acyltransferase (EC 2.3.1.51), encoded by SAG0044_RS112040.
- CTP + H+ + 1,2-diisohexadecanoyl-sn-glycerol 3-phosphate (14-methyl-pentadecanoyl, iso-C16) → CDP-1,2-diisohexadecanoylglycerol (14-methyl-pentadecanoyl, iso-C16) + Diphosphate in the cytosol. isohexadecanoyl-phosphatidate cytidylyltransferase (EC 2.7.7.41), encoded by SAG0044_RS114490 or WP_000664685.1.
- CDP-1,2-diisohexadecanoylglycerol (14-methyl-pentadecanoyl, iso-C16) + Glycerol 3-phosphate → CMP + H+ + Phosphatidylglycerophosphate (14-methylpentadecanoyl, iso-C16) in the cytosol. isohexadecanoyl-CDPdiacylglycerolsn-glycerol-3-phosphate 3-phosphatidyltransferase (EC 2.7.8.5), encoded by WP_000239225.1 or SAG0044_RS117425.
- H2O + Phosphatidylglycerophosphate (14-methylpentadecanoyl, iso-C16) → Phosphatidylglycerol (14-methylpentadecanoyl, iso-C16) + phosphate in the cytosol. isohexadecanoyl-Phosphatidylglycerophosphate phosphohydrolase (EC 3.1.3.27), encoded by SAG0044_RS115695.
- Glycerol 3-phosphate + fa11coa, Iso-C17:0 CoA Isoheptadecanoyl-CoA → 1-isoheptadecanoyl-sn-glycerol 3-phosphate (15-methyl-hexadecanoyl, iso-C17) + CoA in the cytosol. isoheptadecanoyl-glycerol-3-phosphate O-acyltransferase (EC 2.3.1.15), encoded by WP_001021319.1 or (SAG0044_RS117635 and SAG0044_RS114070).
- 1-isoheptadecanoyl-sn-glycerol 3-phosphate (15-methyl-hexadecanoyl, iso-C17) + fa11coa, Iso-C17:0 CoA Isoheptadecanoyl-CoA → CoA + 1,2-diisoheptadecanoyl-sn-glycerol 3-phosphate (15-methyl-hexadecanoyl, iso-C17) in the cytosol. isoheptadecanoyl-1-acylglycerol-3-phosphate O-acyltransferase (EC 2.3.1.51), encoded by SAG0044_RS112040.
- CTP + H+ + 1,2-diisoheptadecanoyl-sn-glycerol 3-phosphate (15-methyl-hexadecanoyl, iso-C17) → CDP-1,2-diisoheptadecanoylglycerol (15-methyl-hexadecanoyl, iso-C17) + Diphosphate in the cytosol. isoheptadecanoyl-phosphatidate cytidylyltransferase (EC 2.7.7.41), encoded by WP_000664685.1 or SAG0044_RS114490.
- CDP-1,2-diisoheptadecanoylglycerol (15-methyl-hexadecanoyl, iso-C17) + Glycerol 3-phosphate → CMP + H+ + Phosphatidylglycerophosphate (15-methyl-hexadecanoyl, iso-C17) in the cytosol. isoheptadecanoyl-CDPdiacylglycerolsn-glycerol-3-phosphate 3-phosphatidyltransferase (EC 2.7.8.5), encoded by SAG0044_RS117425 or WP_000239225.1.
- H2O + Phosphatidylglycerophosphate (15-methyl-hexadecanoyl, iso-C17) → Phosphatidylglycerol (15-methyl-hexadecanoyl, iso-C17) + phosphate in the cytosol. isoheptadecanoyl-Phosphatidylglycerophosphate phosphohydrolase (EC 3.1.3.27), encoded by SAG0044_RS115695.
- CDP-1,2-diisoheptadecanoylglycerol (15-methyl-hexadecanoyl, iso-C17) + L-serine → CMP + H+ + Phosphatidylserine (15-methyl-hexadecanoyl, iso-C17) in the cytosol. isoheptadecanoyl-CDPdiacylglycerol-serine O-phosphatidyltransferase (EC 2.7.8.8), no gene assigned.
- H+ + Phosphatidylserine (15-methyl-hexadecanoyl, iso-C17) → CO2 + Phosphatidylethanolamine (15-methyl-hexadecanoyl, iso-C17) in the cytosol. isoheptadecanoyl-phosphatidylserine decarboxylase (EC 4.1.1.65), no gene assigned.
- H2O + 1,2-diisoheptadecanoyl-sn-glycerol 3-phosphate (15-methyl-hexadecanoyl, iso-C17) → 1,2-Diisoheptadecanoyl-sn-glycerol + phosphate in the cytosol. isoheptadecanoyl-phosphatidic acid phosphatase (EC 3.1.3.4), no gene assigned.
- 1,2-Diisoheptadecanoyl-sn-glycerol + ATP → ADP + H+ + 1,2-diisoheptadecanoyl-sn-glycerol 3-phosphate (15-methyl-hexadecanoyl, iso-C17) in the cytosol. isoheptadecanoyl-Diacylglycerol kinase (EC 2.7.1.107), encoded by WP_000833762.1 or WP_000744288.1 or SAG0044_RS116760.
- CTP + Glycerol 3-phosphate + H+ → CDPglycerol + Diphosphate in the cytosol. glycerol-3-phosphate cytidylyltransferase (EC 2.7.7.39), no gene assigned.
- Glycerol 3-phosphate + NAD+ ⇌ Dihydroxyacetone phosphate + H+ + NADH in the cytosol. Glycerol-3-Phosphate Dehydrogenase (NAD) (EC 1.1.1.94), encoded by SAG0044_RS112655 or SAG0044_RS112655.
- Dihydroxyacetone phosphate + H2O → glycerone + phosphate in the cytosol. Alkaline Phosphatase (EC 3.1.3.1), encoded by QOR44_RS06790 [WP_000721261.1].
- Glycerol 3-phosphate + NADP+ → Dihydroxyacetone phosphate + H+ + NADPH in the cytosol. glycerol-3-phosphate dehydrogenase (NADP) (EC 1.1.1.94), encoded by SAG0044_RS112655 or SAG0044_RS112655.
- Glycerol 3-phosphate + Ubiquinone-8 → Dihydroxyacetone phosphate + Ubiquinol-8 in the cytosol. glycerol-3-phosphate dehydrogenase (ubiquinone-8) (EC 1.1.99.5), encoded by WP_000166109.1.
- FAD + Glycerol 3-phosphate → Dihydroxyacetone phosphate + FADH2 in the cytosol. glycerol 3 phosphate dehydrogenase FAD (EC 1.1.5.3), encoded by WP_000166109.1.
- Glycerol 3-phosphate + O2 → Dihydroxyacetone phosphate + Hydrogen peroxide in the cytosol. glycerol 3 phosphate oxidase (EC 1.1.3.21), encoded by WP_000396083.1 or SAG0044_RS112865.
- Acetyl-CoA + H2O + 2,3,4,5-Tetrahydrodipicolinate ⇌ N Acetyl L 2 amino 6 oxopimelate + CoA in the cytosol. apolipoprotein N acyl transferase (EC 2.3.1.-), encoded by 1154802.3.21.peg.
- CTP + D-Fructose 6-phosphate ⇌ CDP + D-Fructose 1,6-bisphosphate + H+ in the cytosol. CTP:D-fructose-6-phosphate 1-phosphotransferase, encoded by SAG0044_RS116545.
- 1,2-Diacyl-sn-glycerol (didodecanoyl, n-C12:0) + ATP → ADP + H+ + 1,2-didodecanoyl-sn-glycerol 3-phosphate in the cytosol. diacylglycerol kinase (n-C12:0) (EC 2.7.1.107), encoded by WP_000833762.1 or WP_000744288.1 or SAG0044_RS116760.
- 1,2-Diacyl-sn-glycerol (ditetradecanoyl, n-C14:0) + ATP → ADP + H+ + 1,2-ditetradecanoyl-sn-glycerol 3-phosphate in the cytosol. diacylglycerol kinase (n-C14:0) (EC 2.7.1.107), encoded by WP_000744288.1 or WP_000833762.1 or SAG0044_RS116760.
- 1,2-Diacyl-sn-glycerol (ditetradec-7-enoyl, n-C14:1) + ATP → ADP + H+ + 1,2-ditetradec-7-enoyl-sn-glycerol 3-phosphate in the cytosol. diacylglycerol kinase (n-C14:1) (EC 2.7.1.107), encoded by SAG0044_RS116760 or WP_000744288.1 or WP_000833762.1.
- 1,2-Diacyl-sn-glycerol (dihexadecanoyl, n-C16:0) + ATP → ADP + H+ + 1,2-dihexadecanoyl-sn-glycerol 3-phosphate in the cytosol. diacylglycerol kinase (n-C16:0) (EC 2.7.1.107), encoded by SAG0044_RS116760 or WP_000744288.1 or WP_000833762.1.
- 1,2-Diacyl-sn-glycerol (dihexadec-9-enoyl, n-C16:1) + ATP → ADP + H+ + 1,2-dihexadec-9-enoyl-sn-glycerol 3-phosphate in the cytosol. diacylglycerol kinase (n-C16:1) (EC 2.7.1.107), encoded by SAG0044_RS116760 or WP_000833762.1 or WP_000744288.1.
- 1,2-Diacyl-sn-glycerol (dioctadec-11-enoyl, n-C18:1) + ATP → ADP + H+ + 1,2-dioctadec-11-enoyl-sn-glycerol 3-phosphate in the cytosol. diacylglycerol kinase (n-C18:1) (EC 2.7.1.107), encoded by SAG0044_RS116760 or WP_000833762.1 or WP_000744288.1.
- (2-Aminoethyl)phosphonate + CTP + H+ → CMP-2-aminoethylphosphonate + Diphosphate in the cytosol. Ethanolamine-Phosphate Cytidylyltransferase (EC 2.7.7.14), encoded by SAG0044_RS118625.
- sn-Glycero-3-phosphocholine + H2O → Choline + Glycerol 3-phosphate + H+ in the cytosol. Glycerophosphodiester Phosphodiesterase (Glycerophosphocholine) (EC 3.1.4.2, 3.1.4.46), encoded by WP_000942620.1 or SAG0044_RS114915.
- Choline + NADP+ ⇌ betaine aldehyde + H+ + NADPH in the cytosol. Choline dehydrogenase (NADP), encoded by QOR44_RS07990 [WP_001200719.1] or SAG0044_RS113905 or SAG0044_RS113900.
- ATP + Choline → ADP + choline phosphate(1-) + H+ in the cytosol. Choline Kinase (EC 2.7.1.32), encoded by SAG0044_RS118330 or WP_000659719.1.
- sn-Glycero-3-phosphoethanolamine + H2O → Ethanolamine + Glycerol 3-phosphate + H+ in the cytosol. Glycerophosphodiester phosphodiesterase (Glycerophosphoethanolamine) (EC 3.1.4.46), encoded by SAG0044_RS114915 or WP_000942620.1.
- Glycerophosphoglycerol + H2O → Glycerol 3-phosphate + Glycerol + H+ in the cytosol. Glycerophosphodiester phosphodiesterase (Glycerophosphoglycerol) (EC 3.1.4.46), encoded by WP_000942620.1 or SAG0044_RS114915.
- 1,2-Dianteisopentadecanoyl-sn-glycerol + ATP → ADP + H+ + 1,2-dianteisopentadecanoyl-sn-glycerol 3-phosphate (12-methyl-tetradecanoyl, anteiso-C15) in the cytosol. anteisopentadecanoyl-Diacylglycerol kinase (EC 2.7.1.107), encoded by SAG0044_RS116760 or WP_000833762.1 or WP_000744288.1.
- 1,2-Diisohexadecanoyl-sn-glycerol + ATP → ADP + H+ + 1,2-diisohexadecanoyl-sn-glycerol 3-phosphate (14-methyl-pentadecanoyl, iso-C16) in the cytosol. isohexadecanoyl-Diacylglycerol kinase (EC 2.7.1.107), encoded by WP_000833762.1 or WP_000744288.1 or SAG0044_RS116760.
- 1,2-Diisopentadecanoyl-sn-glycerol + ATP → ADP + H+ + 1,2-diisopentadecanoyl-sn-glycerol 3-phosphate (13-methyl-tetradecanoyl, iso-C15) in the cytosol. isopentadecanoyl-Diacylglycerol kinase (EC 2.7.1.107), encoded by WP_000744288.1 or WP_000833762.1 or SAG0044_RS116760.
- 1,2-Diisotetradecanoyl-sn-glycerol + ATP → ADP + H+ + 1,2-diisotetradecanoyl-sn-glycerol 3-phosphate (12-methyl-tridecanoyl, iso-C14) in the cytosol. isotetradecanoyl-Diacylglycerol kinase (EC 2.7.1.107), encoded by SAG0044_RS116760 or WP_000833762.1 or WP_000744288.1.
- 2-Acyl-Sn-Glycero-3-Phosphocholine ⇌ lysophosphatidylcholine in the cytosol. Lysolecithin 2,3-acylmutase, encoded by glmM [WP_000521427.1] or SAG0044_RS119645.
- N-methylethanolaminium phosphate(1-) + CTP + H+ ⇌ CDP-N-methylethanolamine + Diphosphate in the cytosol. CTP:N-methylethanolamine-phosphate cytidylyltransferase, encoded by WP_001865311.1 or SAG0044_RS114870.
- CTP + O-phosphonatoethanaminium(1-) + H+ → CDP-ethanolamine(1-) + Diphosphate in the cytosol. Phosphoethanolamine Cytidyltransferase (EC 2.7.7.14), encoded by SAG0044_RS118625.
- 1-alkyl 2-acylglycerol + CDP-ethanolamine(1-) + H+ → 1-alkyl 2-acylglycerol 3-phosphoethanolamine + CMP + H2O in the cytosol. Alkyl Acylglycerol Phosphoethanolamine Transferase, encoded by mraY [WP_000480020.1] or SAG0044_RS112795.

Subsystem: Glycerophospholipid metabolism